One subsystem of 1126011.4 (emmamglass/PATHGENN), a genome-scale metabolic model of Listeria monocytogenes 07PF0776: 17 reactions and 11 genes.
The model file names no subsystems; reactions are grouped by the subsystem or pathway that their identifiers have in BiGG, VMH, KEGG or MetaCyc, so a group may be only a fragment of its pathway.
The model names genes by KEGG entries, such as lmf:LMOf2365_2013. These are probably homologs, not this organism's own genes.

1. Isopropylmalate Isomerase, EC 4.2.1.33
   3-Isopropylmalate <-> 2-Isopropylmaleate + H2O  (cytosol)
   Genes: lmf:LMOf2365_2013 or lmf:LMOf2365_2012

2. Isopropylmalate Isomerase, EC 4.2.1.33
   2-Isopropylmalate <-> H2O + 2-Isopropylmaleate  (cytosol)
   Genes: lmf:LMOf2365_2013 or lmf:LMOf2365_2012

3. (R)-2-Methylmalate Hydro-Lyase, EC 4.2.1.35
   D-Citramalate <-> H2O + Citraconate  (cytosol)
   Genes: lmf:LMOf2365_2013 or lmf:LMOf2365_2012

4. 2-methylmaleate hydratase
   Citraconate + H2O <-> D-erythro-3-Methylmalate  (cytosol)
   Genes: lmf:LMOf2365_2013 or lmf:LMOf2365_2012

5. (2R,3S)-3-methylmalate:NAD+ oxidoreductase, EC 1.1.1.85
   NAD + D-erythro-3-Methylmalate -> NADH + CO2 + 2-Oxobutyrate  (cytosol)
   Genes: lmc:Lm4b_02000

6. Acetolactate Synthase, EC 2.2.1.6
   Pyruvate + H+ + 2-Oxobutyrate <-> CO2 + 2-Aceto-2-hydroxybutanoate  (cytosol)
   Genes: lmo:lmo1985 or lmc:Lm4b_01996 or lmf:LMOf2365_2030

7. (S)-2-Aceto-2-hydroxybutanoate:NADP+ oxidoreductase (isomerizing), EC 1.1.1.86, 5.4.99.3
   2-Aceto-2-hydroxybutanoate <-> (R)-3-Hydroxy-3-methyl-2-oxopentanoate  (cytosol)
   Genes: lmp:MUO_10150

8. (R)-2,3-Dihydroxy-3-methylpentanoate:NADP+ oxidoreductase, EC 1.1.1.86
   2,3-Dihydroxy-3-methylvalerate + NADP <-> NADPH + H+ + (R)-3-Hydroxy-3-methyl-2-oxopentanoate  (cytosol)
   Genes: lmp:MUO_10150

9. (R)-2,3-Dihydroxy-3-methylbutanoate:NADP+ oxidoreductase, EC 1.1.1.86
   NADP + 2,3-Dihydroxy-isovalerate <-> NADPH + H+ + 2-Oxo-3-hydroxyisovalerate  (cytosol)
   Genes: lmp:MUO_10150

10. (S)-2-Acetolactate methylmutase, EC 1.1.1.86, 5.4.99.3
   (2S)-2-hydroxy-2-methyl-3-oxobutanoate <-> 2-Oxo-3-hydroxyisovalerate  (cytosol)
   Genes: lmp:MUO_10150

11. (S)-2-acetolactate pyruvate-lyase (carboxylating), EC 2.2.1.6, 4.1.3.18
   2 Pyruvate + H+ -> CO2 + (2S)-2-hydroxy-2-methyl-3-oxobutanoate  (cytosol)
   Genes: lmo:lmo1985 or lmc:Lm4b_01996 or lmf:LMOf2365_2030

12. (R)-2,3-Dihydroxy-3-methylbutanoate:NADP+ oxidoreductase (isomerizing), EC 1.1.1.86
   (2S)-2-hydroxy-2-methyl-3-oxobutanoate + NADPH + H+ <-> (2R)-2,3-dihydroxy-3-methylbutanoate + NADP  (cytosol)
   Genes: lmp:MUO_10150

13. (R)-2,3-Dihydroxy-3-methylbutanoate hydro-lyase, EC 4.2.1.9
   (2R)-2,3-dihydroxy-3-methylbutanoate -> H2O + 3-Methyl-2-oxobutanoate  (cytosol)
   Genes: lmf:LMOf2365_2006

14. Valine--Pyruvate Aminotransferase, EC 2.6.1.66
   L-Valine + Pyruvate <-> 3-Methyl-2-oxobutanoate + L-Alanine  (cytosol)
   Genes: lrn:CMV25_06685

15. 2-Isopropylmalate Synthase, EC 2.3.3.13, 4.1.3.12
   H2O + Acetyl-CoA + 3-Methyl-2-oxobutanoate -> CoA + H+ + 2-Isopropylmalate  (cytosol)
   Genes: lmf:LMOf2365_2010 or cdy:F3K33_10860

16. (2R,3S)-3-isopropylmalate:NAD+ oxidoreductase, EC 1.1.1.85
   NAD + 3-Isopropylmalate <-> 2-isopropyl-3-oxosuccinate + NADH + H+  (cytosol)
   Genes: lmc:Lm4b_02000

17. Dihydroxy-Acid Dehydratase, EC 4.2.1.9
   2,3-Dihydroxy-3-methylvalerate -> H2O + 3MOP  (cytosol)
   Genes: lmf:LMOf2365_2006

Subsystem: Valine, leucine and isoleucine biosynthesis